A KEGG organism pathway
Organism: Agromyces marinus (Prokaryotes > Bacteria > Actinomycetota > Agromyces)
Derived from the reference map by orthology, which does not show that the pathway is active here.
Only part of this genome's gene assignments is listed here.

Reaction sequence 1 (genes listed for only part of it)
1) Sulfate => Adenylyl sulfate. ATP + Sulfate <=> Diphosphate + Adenylyl sulfate (R00529, EC 2.7.7.4). Catalysed by sulfate adenylyltransferase subunit 1: cysNC (DSM26151_28870); sulfate adenylyltransferase subunit 2: cysD (DSM26151_28860).
2) Adenylyl sulfate => 3'-Phosphoadenylyl sulfate. Reaction R00509.
3) 3'-Phosphoadenylyl sulfate => Sulfite. Thioredoxin + 3'-Phosphoadenylyl sulfate <=> Thioredoxin disulfide + Sulfite + Adenosine 3',5'-bisphosphate (R02021, EC 1.8.4.8). Catalysed by phosphoadenosine phosphosulfate reductase: cysH (DSM26151_28850).
4) Sulfite => Hydrogen sulfide. Hydrogen sulfide + 6 Oxidized ferredoxin + 3 H2O <=> Sulfite + 6 Reduced ferredoxin + 6 H+ (R00859, EC 1.8.7.1). Catalysed by sulfite reductase (ferredoxin): sir (DSM26151_28840).

Further reactions
Hydrogen sulfide => L-Cysteine. O-Acetyl-L-serine + Hydrogen sulfide <=> L-Cysteine + Acetate (R00897, EC 2.5.1.47). Catalysed by cysteine synthase: cysK1 (DSM26151_10110).

This pathway is Sulfur cycle - Agromyces marinus.
KEGG pathway amau01320
Class: Pathway map

Sulfur is one of the six most common chemical elements CHNOPS that constitute living organisms. This map shows a biogeochemical cycle of sulfur compounds and how different microorganisms are responsible for chemical transformations under different environments including atmospheric, hydrospheric and lithospheric environments. Details of chemical reactions and responsible enzymes are shown in map00920 for Sulfur metabolism. Here chemical transformations are represented by KEGG modules, including sulfur reduction from elemental sulfur to hydrogen sulfide by sulfur-reducing bacteria and archaea, sulfide oxidation from hydrogen sulfide to elemental sulfur by sulfur-oxidizing phototrophs, sulfur oxidataion from thiosulfate to sulfate by sulfur-oxidizing chemotrophs, dissimilatory sulfate reduction by sulfate-reducing bacteria and archaea, and assimilatory sulfate reduction by both prokaryotes and eukaryotes excluding animals.

Modules complete in this genome
Cysteine biosynthesis, serine => cysteine (M00021)
